Nogales2008 - Genome-scale metabolic network of Pseudomonas putida (iJN746) (ankueken/concordant_complexes): Lysine metabolism
Organism: Pseudomonas putida KT2440
19 reactions and 11 genes.
The model file names no subsystems; reactions are grouped by the subsystem or pathway that their identifiers have in BiGG, VMH, KEGG or MetaCyc, so a group may be only a fragment of its pathway.

reaction | equation | compartment | EC | gene rule | PMID
LYSMO: lysine oxygenase | L-Lysine + O2 => 5-Aminopentanamide + CO2 + H2O + H+ | cytosol | 1.13.12.2 | PP_0383 | -
APENTAMAH: 5-aminopentanamide amidohydrolase | 5-Aminopentanamide + H2O => 5-Aminopentanoate + Ammonia | cytosol | 3.5.1.30 | PP_0382 | -
APTNAT: 5-aminopentanoate:2-oxoglutarate aminotransferase | 5-Aminopentanoate + 2-Oxoglutarate <=> L-Glutamate + 5-Oxopentanoate | cytosol | 2.6.1.48 | PP_0214 | -
AATA: 2-aminoadipate transaminase | 2-Oxoadipate + L-Glutamate <=> L-2-Aminoadipate + 2-Oxoglutarate | cytosol | 2.6.1.39 | - | -
DAPAT: Cadaverine aminotranferase | 1,5-Diaminopentane + 2-Oxoglutarate => L-Glutamate + H2O + H+ + Piperideine | cytosol | - | - | -
PPRDNDH: Piperideine dehydrogenase | 2 H2O + Nicotinamide adenine dinucleotide + Piperideine => 5-Aminopentanoate + H+ + Nicotinamide adenine dinucleotide - reduced | cytosol | 1.5.1 | - | -
DLYSOXGAT: D-Lysine:2-oxoglutarate aminotransferase | 2-Oxoglutarate + D-Lysine <=> 6-Amino-2-oxohexanoate + D-Glutamate | cytosol | - | PP_3590 | -
AOXHEXCYCL: 6-Amino-2-oxohexanoate cyclation | 6-Amino-2-oxohexanoate <=> delta1-Piperideine-2-carboxylate + H2O | cytosol | - | - | -
1PPDCRc: L-Pipecolate:NADP+ 2-oxidoreductase | delta1-Piperideine-2-carboxylate + H+ + Nicotinamide adenine dinucleotide phosphate - reduced => L-Pipecolate + Nicotinamide adenine dinucleotide phosphate | cytosol | 1.5.1.1, 1.5.1.21, 1.5.1.25 | PP_3591 | -
LPCOXc: L-Pipecolate:oxygen 1,6-oxidoreductase | L-Pipecolate + O2 => Hydrogen peroxide + H+ + 2,3,4,5-Tetrahydropyridine-2-carboxylate | cytosol | 1.5.3.7 | PP_5257 | -
AADSACYCL: 2-Aminoadipate 6-semialdehyde | H2O + H+ + 2,3,4,5-Tetrahydropyridine-2-carboxylate <=> L-2-Aminoadipate 6-semialdehyde | cytosol | 1.2.1.31, 1.4.1.18 | - | -
AASAD3: L-aminoadipate-semialdehyde dehydrogenase (NADH) | L-2-Aminoadipate 6-semialdehyde + H2O + Nicotinamide adenine dinucleotide => L-2-Aminoadipate + 2 H+ + Nicotinamide adenine dinucleotide - reduced | cytosol | 1.2.1.31 | PP_5258 | -
DLYSPYRAT: D-Lysine:pyruvate aminotransferase | D-Lysine + Pyruvate <=> 6-Amino-2-oxohexanoate + D-Alanine | cytosol | - | PP_3590 | -
OXPTNDH: glutarate-semialdehyde:NAD+ oxidoreductase | H2O + Nicotinamide adenine dinucleotide + 5-Oxopentanoate <=> Glutarate + 2 H+ + Nicotinamide adenine dinucleotide - reduced | cytosol | 1.2.1.20 | PP_0213 | -
GLCOAS: glutaryl-CoA synthetase | ATP + Coenzyme A + Glutarate => ADP + Glutaryl-CoA + Phosphate | cytosol | 6.2.1.6 | - | -
GLUTCOADHc: glutaryl-CoA dehydrogenase (citosol) | Flavin adenine dinucleotide oxidized + Glutaryl-CoA + H+ => Crotonoyl-CoA + CO2 + Flavin adenine dinucleotide reduced | cytosol | 1.3.8.6, 1.3.99.7 | PP_0158 | -
LYSRC: lysine racemase | L-Lysine <=> D-Lysine | cytosol | 5.1.1.5, 5.1.1.9 | - | -
OXOADLR: 2-Oxoadipate:lipoamde 2-oxidoreductase(decarboxylating and acceptor-succinylating) | 2-Oxoadipate + H+ + Lipoamide => S-Glutaryldihydrolipoamide + CO2 | cytosol | 1.2.4.2 | PP_4188 | -
GLCOASYNT: Glutaryl-CoA:dihydrolipoamide S-succinyltransferase | S-Glutaryldihydrolipoamide + Coenzyme A => Dihydrolipoamide + Glutaryl-CoA | cytosol | 2.3.1.61 | PP_4189 | -